Pathway: Metabolic pathways - Hyphococcus flavus (part 3 of 7)
KEGG pathway hfl01100
Organism: Hyphococcus flavus (Prokaryotes > Bacteria > Alphaproteobacteria > Hyphococcus)
Projected from a reference pathway through KEGG orthologs, so not all of it need apply to this organism.

## Glycine cleavage system (module M00621, complete in this genome)
Step 4: From the substrate of step 2: Glycine + Tetrahydrofolate <=> Ammonia + 5,10-Methylenetetrahydrofolate. Glycine + Tetrahydrofolate + NAD+ <=> 5,10-Methylenetetrahydrofolate + Ammonia + CO2 + NADH + H+ (R01221, EC 1.4.1.27). Catalysed by glycine cleavage system P protein (glycine dehydrogenase) subunit 1: gcvPA; glycine cleavage system P protein (glycine dehydrogenase) subunit 2: gcvPB; dihydrolipoyl dehydrogenase: lpdA; glycine cleavage system T protein (aminomethyltransferase): PUV54_02870, gcvT; glycine cleavage system H protein: gcvH (PUV54_03760).

## Leucine biosynthesis, 2-oxoisovalerate => 2-oxoisocaproate (module M00432, complete in this genome)
Step 1: 3-Methyl-2-oxobutanoic acid + Acetyl-CoA <=> alpha-Isopropylmalate. alpha-Isopropylmalate + CoA <=> Acetyl-CoA + 3-Methyl-2-oxobutanoic acid + H2O (R01213, EC 2.3.3.13). Catalysed by 2-isopropylmalate synthase: PUV54_12920.
Step 2: alpha-Isopropylmalate => (2R,3S)-3-Isopropylmalate. alpha-Isopropylmalate <=> 2-Isopropylmaleate + H2O (R03968, EC 4.2.1.33). Catalysed by 3-isopropylmalate/(R)-2-methylmalate dehydratase large subunit: leuC (PUV54_12925); 3-isopropylmalate/(R)-2-methylmalate dehydratase small subunit: leuD (PUV54_12930). Then: (2R,3S)-3-Isopropylmalate <=> 2-Isopropylmaleate + H2O (R04001, EC 4.2.1.33). Catalysed by 3-isopropylmalate/(R)-2-methylmalate dehydratase large subunit: leuC; 3-isopropylmalate/(R)-2-methylmalate dehydratase small subunit: leuD.
Step 3: (2R,3S)-3-Isopropylmalate <=> 4-Methyl-2-oxopentanoate. (2R,3S)-3-Isopropylmalate + NAD+ <=> (2S)-2-Isopropyl-3-oxosuccinate + NADH + H+ (R04426, EC 1.1.1.85). Catalysed by 3-isopropylmalate dehydrogenase: leuB (PUV54_12935). Then: 4-Methyl-2-oxopentanoate + CO2 <=> (2S)-2-Isopropyl-3-oxosuccinate (R01652). Non-enzymatic.

## Fatty acid biosynthesis, initiation (module M00082, complete in this genome)
Step 1: Acetyl-CoA <=> Malonyl-CoA. ATP + Acetyl-CoA + HCO3- <=> ADP + Orthophosphate + Malonyl-CoA (R00742, EC 6.4.1.2). Catalysed by acetyl-CoA carboxylase, biotin carboxylase subunit: accC (PUV54_02310); acetyl-CoA carboxylase carboxyl transferase subunit alpha: PUV54_00800; acetyl-CoA carboxylase carboxyl transferase subunit beta: accD (PUV54_05160); acetyl-CoA carboxylase biotin carboxyl carrier protein: accB (PUV54_02305).
Step 2: Malonyl-CoA <=> Malonyl-[acyl-carrier protein]. Malonyl-CoA + Acyl-carrier protein <=> CoA + Malonyl-[acyl-carrier protein] (R01626, EC 2.3.1.39). Catalysed by [acyl-carrier-protein] S-malonyltransferase: fabD (PUV54_12320).
Step 3: From the substrate of step 1: Acetyl-CoA <=> Acetyl-[acyl-carrier protein]. Reaction R01624. No gene is listed for this step.
Step 4: Acetyl-[acyl-carrier protein] + Malonyl-[acyl-carrier protein] <=> Acetoacetyl-[acp]. Reaction R04355 (fabB, fabF), as in step 1 of module M00083.
- Alternative to steps 3-4: Acetyl-CoA + Malonyl-[acyl-carrier protein] <=> Acetoacetyl-[acp]. Acetyl-CoA + Malonyl-[acyl-carrier protein] <=> Acetoacetyl-[acp] + CoA + CO2 (R10707, EC 2.3.1.180). Catalysed by 3-oxoacyl-[acyl-carrier-protein] synthase III: PUV54_11870, PUV54_12175.

## dTDP-L-Rha biosynthesis, Glc-1P => dTDP-L-Rha (module M00793, complete in this genome)
Step 1: D-Glucose 1-phosphate <=> dTDP-glucose. dTTP + D-Glucose 1-phosphate <=> Diphosphate + dTDP-glucose (R02328, EC 2.7.7.24). Catalysed by glucose-1-phosphate thymidylyltransferase: rfbA (PUV54_03980).
Step 2: dTDP-glucose <=> dTDP-4-oxo-6-deoxy-D-glucose. dTDP-glucose <=> dTDP-4-oxo-6-deoxy-D-glucose + H2O (R06513, EC 4.2.1.46). Catalysed by dTDP-glucose 4,6-dehydratase: rfbB (PUV54_03970).
Step 3: dTDP-4-oxo-6-deoxy-D-glucose <=> dTDP-4-dehydro-beta-L-rhamnose (R06514, EC 5.1.3.13). Catalysed by dTDP-4-dehydrorhamnose 3,5-epimerase: rfbC (PUV54_04540).
Step 4: dTDP-4-dehydro-beta-L-rhamnose <=> dTDP-L-rhamnose. dTDP-L-rhamnose + NADP+ <=> dTDP-4-dehydro-beta-L-rhamnose + NADPH + H+ (R02777, EC 1.1.1.133). Catalysed by dTDP-4-dehydrorhamnose reductase: rfbD (PUV54_03975).

## Lipoic acid biosynthesis, plants and bacteria, octanoyl-ACP => dihydrolipoyl-E2/H (module M00881, complete in this genome)
Step 1: Octanoyl-[acp] <=> [Lipoyl-carrier protein E2]-N6-octanoyl-L-lysine. Octanoyl-[acp] + Lipoyl-carrier protein E2 <=> [Lipoyl-carrier protein E2]-N6-octanoyl-L-lysine + Acyl-carrier protein (R12427, EC 2.3.1.181). Catalysed by lipoyl(octanoyl) transferase: lipB (PUV54_13765).
Step 2: [Lipoyl-carrier protein E2]-N6-octanoyl-L-lysine <=> Enzyme N6-(dihydrolipoyl)lysine. [Lipoyl-carrier protein E2]-N6-octanoyl-L-lysine + [Fe-S] cluster scaffold protein carrying a [4Fe-4S]2+ cluster + 2 S-Adenosyl-L-methionine + 2 Reduced [2Fe-2S] ferredoxin + 8 H+ <=> Enzyme N6-(dihydrolipoyl)lysine + [Fe-S] cluster scaffold protein + 2 Hydrogen sulfide + 4 Fe2+ + 2 L-Methionine + 2 5'-Deoxyadenosine + 2 Oxidized [2Fe-2S] ferredoxin (R12423, EC 2.8.1.8). Catalysed by lipoyl synthase: lipA (PUV54_12525).
Step 3: From the substrate of step 1: Octanoyl-[acp] <=> [Glycine cleavage system H]-N6-octanoyl-L-lysine. Octanoyl-[acp] + Glycine cleavage system H <=> [Glycine cleavage system H]-N6-octanoyl-L-lysine + Acyl-carrier protein (R12428, EC 2.3.1.181). Catalysed by lipoyl(octanoyl) transferase: lipB.
Step 4: [Glycine cleavage system H]-N6-octanoyl-L-lysine <=> Dihydrolipoylprotein. [Glycine cleavage system H]-N6-octanoyl-L-lysine + [Fe-S] cluster scaffold protein carrying a [4Fe-4S]2+ cluster + 2 S-Adenosyl-L-methionine + 2 Reduced [2Fe-2S] ferredoxin + 8 H+ <=> Dihydrolipoylprotein + [Fe-S] cluster scaffold protein + 2 Hydrogen sulfide + 4 Fe2+ + 2 L-Methionine + 2 5'-Deoxyadenosine + 2 Oxidized [2Fe-2S] ferredoxin (R12424, EC 2.8.1.8). Catalysed by lipoyl synthase: lipA.

## Zeaxanthin biosynthesis, lycopene => beta-carotene => zeaxanthin (module M01045, complete in this genome)
Step 1: Lycopene <=> gamma-Carotene (R05341, EC 5.5.1.19). Catalysed by lycopene beta-cyclase: crtY (PUV54_16190).
Step 2: gamma-Carotene <=> beta-Carotene (R03824, EC 5.5.1.19). Catalysed by lycopene beta-cyclase: crtY.
Step 3: beta-Carotene => beta-Cryptoxanthin. beta-Carotene + 2 Reduced ferredoxin + H+ + Oxygen <=> beta-Cryptoxanthin + 2 Oxidized ferredoxin + H2O (R07558, EC 1.14.15.24, 1.14.13.-). Catalysed by beta-carotene hydroxylase: PUV54_05885; beta-carotene 3-hydroxylase: PUV54_16175.
Step 4: beta-Cryptoxanthin => Zeaxanthin. beta-Cryptoxanthin + 2 Reduced ferredoxin + H+ + Oxygen <=> Zeaxanthin + 2 Oxidized ferredoxin + H2O (R07559, EC 1.14.15.24, 1.14.13.-). Catalysed by beta-carotene hydroxylase: PUV54_05885; beta-carotene 3-hydroxylase: PUV54_16175.

## Serine biosynthesis, glycerate-3P => serine (module M00020, complete in this genome)
Step 1: 3-Phospho-D-glycerate <=> 3-Phosphonooxypyruvate. 3-Phospho-D-glycerate + NAD+ <=> 3-Phosphonooxypyruvate + NADH + H+ (R01513, EC 1.1.1.95). Catalysed by D-3-phosphoglycerate dehydrogenase / 2-oxoglutarate reductase: serA (PUV54_04080).
Step 2: 3-Phosphonooxypyruvate <=> O-Phospho-L-serine. O-Phospho-L-serine + 2-Oxoglutarate <=> 3-Phosphonooxypyruvate + L-Glutamate (R04173, EC 2.6.1.52). Catalysed by phosphoserine aminotransferase: PUV54_04085.
Step 3: O-Phospho-L-serine <=> L-Serine. O-Phospho-L-serine + H2O <=> L-Serine + Orthophosphate (R00582, EC 3.1.3.3). Catalysed by phosphoserine phosphatase: serB (PUV54_02500).

## Proline biosynthesis, glutamate => proline (module M00015, complete in this genome)
Step 1: L-Glutamate <=> L-Glutamyl 5-phosphate. ATP + L-Glutamate <=> ADP + L-Glutamyl 5-phosphate (R00239, EC 2.7.2.11). Catalysed by glutamate 5-kinase: proB (PUV54_12890).
Step 2: L-Glutamyl 5-phosphate <=> L-Glutamate 5-semialdehyde. L-Glutamate 5-semialdehyde + Orthophosphate + NADP+ <=> L-Glutamyl 5-phosphate + NADPH + H+ (R03313, EC 1.2.1.41). Catalysed by glutamate-5-semialdehyde dehydrogenase: PUV54_12895.
Step 3: L-Glutamate 5-semialdehyde <=> (S)-1-Pyrroline-5-carboxylate. L-Glutamate 5-semialdehyde <=> (S)-1-Pyrroline-5-carboxylate + H2O (R03314). Non-enzymatic.
Step 4: (S)-1-Pyrroline-5-carboxylate <=> L-Proline. L-Proline + NADP+ <=> (S)-1-Pyrroline-5-carboxylate + NADPH + H+ (R01251, EC 1.5.1.2). Catalysed by pyrroline-5-carboxylate reductase: proC (PUV54_11555).

## Pyruvate oxidation, pyruvate => acetyl-CoA (module M00307, complete in this genome)
Step 1: Pyruvate + Thiamin diphosphate => 2-(alpha-Hydroxyethyl)thiamine diphosphate. Pyruvate + Thiamin diphosphate <=> 2-(alpha-Hydroxyethyl)thiamine diphosphate + CO2 (R00014, EC 1.2.4.1, 2.2.1.6). Catalysed by pyruvate dehydrogenase E1 component subunit alpha: pdhA (PUV54_15600); pyruvate dehydrogenase E1 component subunit beta: PUV54_13460; acetolactate synthase I/II/III large subunit: PUV54_12910; acetolactate synthase I/III small subunit: ilvN.
Step 2: 2-(alpha-Hydroxyethyl)thiamine diphosphate + Enzyme N6-(lipoyl)lysine <=> [Dihydrolipoyllysine-residue acetyltransferase] S-acetyldihydrolipoyllysine + Thiamin diphosphate (R03270, EC 1.2.4.1). Catalysed by pyruvate dehydrogenase E1 component subunit alpha: pdhA; pyruvate dehydrogenase E1 component subunit beta: PUV54_13460.
Step 3: [Dihydrolipoyllysine-residue acetyltransferase] S-acetyldihydrolipoyllysine => Acetyl-CoA + Enzyme N6-(dihydrolipoyl)lysine. Acetyl-CoA + Enzyme N6-(dihydrolipoyl)lysine <=> CoA + [Dihydrolipoyllysine-residue acetyltransferase] S-acetyldihydrolipoyllysine (R02569, EC 2.3.1.12). Catalysed by pyruvate dehydrogenase E2 component (dihydrolipoyllysine-residue acetyltransferase): PUV54_13480.
- Alternative to steps 1-3: Pyruvate <=> Acetyl-CoA. Pyruvate + CoA + NAD+ <=> Acetyl-CoA + CO2 + NADH + H+ (R00209, EC 1.2.1.104). Catalysed by pyruvate dehydrogenase E1 component subunit alpha: pdhA; pyruvate dehydrogenase E1 component subunit beta: PUV54_13460; dihydrolipoyl dehydrogenase: lpdA; pyruvate dehydrogenase E2 component (dihydrolipoyllysine-residue acetyltransferase): PUV54_13480. Alternatively: 2 Reduced ferredoxin + Acetyl-CoA + CO2 + 2 H+ <=> 2 Oxidized ferredoxin + Pyruvate + CoA (R01196, EC 1.2.7.11). Catalysed by 2-oxoglutarate/2-oxoacid ferredoxin oxidoreductase subunit alpha: PUV54_14605; 2-oxoglutarate/2-oxoacid ferredoxin oxidoreductase subunit beta: PUV54_14610.
Step 4: Enzyme N6-(dihydrolipoyl)lysine <=> Enzyme N6-(lipoyl)lysine. Reaction R07618 (lpdA), as in step 6 of module M00009.

## GDP-Man biosynthesis, Fru-6P => GDP-Man (module M01000, complete in this genome)
Step 1: D-Fructose 6-phosphate <=> D-Mannose 6-phosphate. D-Mannose 6-phosphate <=> D-Fructose 6-phosphate (R00772, EC 5.3.1.8). Catalysed by mannose-1-phosphate guanylyltransferase / mannose-6-phosphate isomerase: PUV54_10830.
Step 2: D-Mannose 6-phosphate <=> D-Mannose 1-phosphate (R01818, EC 5.4.2.8). Catalysed by phosphomannomutase / phosphoglucomutase: PUV54_12190.
Step 3: D-Mannose 1-phosphate <=> GDP-mannose. GTP + D-Mannose 1-phosphate <=> Diphosphate + GDP-mannose (R00885, EC 2.7.7.13). Catalysed by mannose-1-phosphate guanylyltransferase / mannose-6-phosphate isomerase: PUV54_10830.

## Cysteine biosynthesis, serine => cysteine (module M00021, complete in this genome)
Step 1: L-Serine <=> O-Acetyl-L-serine. L-Serine + Acetyl-CoA <=> O-Acetyl-L-serine + CoA (R00586, EC 2.3.1.30). Catalysed by serine O-acetyltransferase: cysE (PUV54_09825).
Step 2: O-Acetyl-L-serine + Hydrogen sulfide <=> L-Cysteine. O-Acetyl-L-serine + Hydrogen sulfide <=> L-Cysteine + Acetate (R00897, EC 2.5.1.47). Catalysed by cysteine synthase: PUV54_14315, cysK (PUV54_15650).

## Polyamine biosynthesis, arginine => ornithine => putrescine (module M00134, complete in this genome)
Step 1: L-Arginine <=> L-Ornithine. L-Arginine + H2O <=> L-Ornithine + Urea (R00551, EC 3.5.3.1). Catalysed by arginase: PUV54_06310.
Step 2: L-Ornithine <=> Putrescine. L-Ornithine <=> Putrescine + CO2 (R00670, EC 4.1.1.17). Catalysed by ornithine decarboxylase: PUV54_08795.

## Glutathione biosynthesis, glutamate => glutathione (module M00118, complete in this genome)
Step 1: L-Glutamate <=> gamma-L-Glutamyl-L-cysteine. ATP + L-Glutamate + L-Cysteine <=> ADP + Orthophosphate + gamma-L-Glutamyl-L-cysteine (R00894, EC 6.3.2.2). Catalysed by glutamate---cysteine ligase: PUV54_04765; glutamate---cysteine ligase / carboxylate-amine ligase: PUV54_15310.
Step 2: gamma-L-Glutamyl-L-cysteine <=> Glutathione. ATP + gamma-L-Glutamyl-L-cysteine + Glycine <=> ADP + Orthophosphate + Glutathione (R00497, EC 6.3.2.3). Catalysed by glutathione synthase: gshB (PUV54_06670).

## CAM (Crassulacean acid metabolism), light (module M00169, complete in this genome)
Step 1: (S)-Malate <=> Pyruvate + CO2. (S)-Malate + NADP+ <=> Pyruvate + CO2 + NADPH + H+ (R00216, EC 1.1.1.40). Catalysed by malate dehydrogenase (oxaloacetate-decarboxylating)(NADP+): PUV54_05670, PUV54_10380.
Step 2: Pyruvate <=> Phosphoenolpyruvate. ATP + Pyruvate + Orthophosphate <=> AMP + Phosphoenolpyruvate + Diphosphate (R00206, EC 2.7.9.1). Catalysed by pyruvate, orthophosphate dikinase: ppdK (PUV54_10240).

## Proline degradation, proline => glutamate (module M00970, complete in this genome)
Step 1: L-Proline <=> (S)-1-Pyrroline-5-carboxylate. L-Proline + Quinone <=> (S)-1-Pyrroline-5-carboxylate + Hydroquinone (R01253, EC 1.5.5.2). Catalysed by RHH-type transcriptional regulator, proline utilization regulon repressor / proline dehydrogenase / delta 1-pyrroline-5-carboxylate dehydrogenase: putA (PUV54_15405).
Step 2: (S)-1-Pyrroline-5-carboxylate <=> L-Glutamate 5-semialdehyde. L-Glutamate 5-semialdehyde <=> (S)-1-Pyrroline-5-carboxylate + H2O (R03314). Non-enzymatic.
Step 3: L-Glutamate 5-semialdehyde <=> L-Glutamate. L-Glutamate 5-semialdehyde + NADP+ + H2O <=> L-Glutamate + NADPH + H+ (R13148, EC 1.2.1.88). Catalysed by RHH-type transcriptional regulator, proline utilization regulon repressor / proline dehydrogenase / delta 1-pyrroline-5-carboxylate dehydrogenase: putA.

## UDP-GlcA/GalA biosynthesis, UDP-Glc => UDP-GlcA => UDP-GalA (module M00999, complete in this genome)
Step 1: UDP-glucose <=> UDP-glucuronate. UDP-glucose + H2O + 2 NAD+ <=> UDP-glucuronate + 2 NADH + 2 H+ (R00286, EC 1.1.1.22). Catalysed by UDPglucose 6-dehydrogenase: PUV54_02655.
Step 2: UDP-glucuronate <=> UDP-D-galacturonate (R01385, EC 5.1.3.6). Catalysed by UDP-glucuronate 4-epimerase: PUV54_00865.

## Reductive pentose phosphate cycle (Calvin cycle) (module M00165, partly present)
Step 1: CO2 + D-Ribulose 1,5-bisphosphate <=> 3-Phospho-D-glycerate. Reaction R00024. No gene is listed for this step.
Step 2: 3-Phospho-D-glycerate <=> 3-Phospho-D-glyceroyl phosphate. Reaction R01512 (PUV54_04245), as in step 4 of module M00003.
Step 3: 3-Phospho-D-glyceroyl phosphate <=> D-Glyceraldehyde 3-phosphate. Reaction R01061 (gap), as in step 5 of module M00003.
Step 4: D-Glyceraldehyde 3-phosphate <=> Glycerone phosphate. Reaction R01015 (tpiA), as in step 6 of module M00003.
Step 5: D-Glyceraldehyde 3-phosphate + Glycerone phosphate <=> D-Fructose 1,6-bisphosphate. Reaction R01068 (PUV54_04240), as in step 7 of module M00003.
Step 6: D-Fructose 1,6-bisphosphate <=> D-Fructose 6-phosphate. Reaction R00762 (glpX), as in step 8 of module M00003.
Step 7: D-Fructose 6-phosphate + D-Glyceraldehyde 3-phosphate <=> D-Erythrose 4-phosphate + D-Xylulose 5-phosphate. Reaction R01067 (tkt), as in step 1 of module M00007.
Step 8: D-Erythrose 4-phosphate + Glycerone phosphate <=> Sedoheptulose 1,7-bisphosphate. Sedoheptulose 1,7-bisphosphate <=> Glycerone phosphate + D-Erythrose 4-phosphate (R01829, EC 4.1.2.13). Catalysed by fructose-bisphosphate aldolase, class I: PUV54_04240.
Step 9: From the product of step 7: D-Erythrose 4-phosphate + D-Fructose 6-phosphate <=> Sedoheptulose 7-phosphate + D-Glyceraldehyde 3-phosphate. Reaction R08575 (fsa), as in step 2 of module M00007.
Step 10: From the product of step 8: Sedoheptulose 1,7-bisphosphate <=> Sedoheptulose 7-phosphate. Sedoheptulose 1,7-bisphosphate + H2O <=> Sedoheptulose 7-phosphate + Orthophosphate (R01845, EC 3.1.3.11, 3.1.3.37). Catalysed by fructose-1,6-bisphosphatase II / sedoheptulose-1,7-bisphosphatase: glpX.
Step 11: Sedoheptulose 7-phosphate + D-Glyceraldehyde 3-phosphate <=> D-Ribose 5-phosphate + D-Xylulose 5-phosphate. Reaction R01641 (tkt), as in step 3 of module M00007.
Step 12: D-Ribose 5-phosphate <=> D-Ribulose 5-phosphate. Reaction R01056 (rpiA), as in step 5 of module M00007.
Step 13: From the product of step 11: D-Xylulose 5-phosphate <=> D-Ribulose 5-phosphate. Reaction R01529 (rpe), as in step 4 of module M00007.
Step 14: D-Ribulose 5-phosphate <=> D-Ribulose 1,5-bisphosphate. Reaction R01523. No gene is listed for this step.

## Histidine biosynthesis, PRPP => histidine (module M00026, partly present)
Step 1: 5-Phospho-alpha-D-ribose 1-diphosphate <=> 1-(5-Phospho-D-ribosyl)-ATP. 1-(5-Phospho-D-ribosyl)-ATP + Diphosphate <=> ATP + 5-Phospho-alpha-D-ribose 1-diphosphate (R01071, EC 2.4.2.17). Catalysed by ATP phosphoribosyltransferase: hisG (PUV54_14810).
Step 2: 1-(5-Phospho-D-ribosyl)-ATP <=> Phosphoribosyl-AMP. 1-(5-Phospho-D-ribosyl)-ATP + H2O <=> Phosphoribosyl-AMP + Diphosphate (R04035, EC 3.6.1.31). Catalysed by phosphoribosyl-ATP pyrophosphohydrolase: PUV54_06350.
Step 3: Phosphoribosyl-AMP <=> 5-(5-Phospho-D-ribosylaminoformimino)-1-(5-phosphoribosyl)-imidazole-4-carboxamide. Phosphoribosyl-AMP + H2O <=> 5-(5-Phospho-D-ribosylaminoformimino)-1-(5-phosphoribosyl)-imidazole-4-carboxamide (R04037, EC 3.5.4.19). Catalysed by phosphoribosyl-AMP cyclohydrolase: hisI (PUV54_08145).
Step 4: 5-(5-Phospho-D-ribosylaminoformimino)-1-(5-phosphoribosyl)-imidazole-4-carboxamide <=> N-(5'-Phospho-D-1'-ribulosylformimino)-5-amino-1-(5''-phospho-D-ribosyl)-4-imidazolecarboxamide (R04640, EC 5.3.1.16). Catalysed by phosphoribosylformimino-5-aminoimidazole carboxamide ribotide isomerase: hisA (PUV54_06335).
Step 5: N-(5'-Phospho-D-1'-ribulosylformimino)-5-amino-1-(5''-phospho-D-ribosyl)-4-imidazolecarboxamide <=> D-erythro-1-(Imidazol-4-yl)glycerol 3-phosphate. N-(5'-Phospho-D-1'-ribulosylformimino)-5-amino-1-(5''-phospho-D-ribosyl)-4-imidazolecarboxamide + L-Glutamine <=> D-erythro-1-(Imidazol-4-yl)glycerol 3-phosphate + 1-(5'-Phosphoribosyl)-5-amino-4-imidazolecarboxamide + L-Glutamate (R04558, EC 4.3.2.10). Catalysed by imidazole glycerol-phosphate synthase subunit HisF: hisF (PUV54_06345); imidazole glycerol-phosphate synthase subunit HisH: hisH (PUV54_06330).
Step 6: D-erythro-1-(Imidazol-4-yl)glycerol 3-phosphate <=> 3-(Imidazol-4-yl)-2-oxopropyl phosphate. D-erythro-1-(Imidazol-4-yl)glycerol 3-phosphate <=> 3-(Imidazol-4-yl)-2-oxopropyl phosphate + H2O (R03457, EC 4.2.1.19). Catalysed by imidazoleglycerol-phosphate dehydratase: hisB (PUV54_06305).
Step 7: 3-(Imidazol-4-yl)-2-oxopropyl phosphate <=> L-Histidinol phosphate. L-Histidinol phosphate + 2-Oxoglutarate <=> 3-(Imidazol-4-yl)-2-oxopropyl phosphate + L-Glutamate (R03243, EC 2.6.1.9). Catalysed by histidinol-phosphate aminotransferase: PUV54_03835, hisC.
Step 8: L-Histidinol phosphate <=> L-Histidinol. Reaction R03013. No gene is listed for this step.
Step 9: L-Histidinol <=> L-Histidinal. L-Histidinol + NAD+ <=> L-Histidinal + NADH + H+ (R03012, EC 1.1.1.23). Catalysed by histidinol dehydrogenase: hisD (PUV54_14785).
Step 10: L-Histidinal <=> L-Histidine. L-Histidinal + H2O + NAD+ <=> L-Histidine + NADH + H+ (R01163, EC 1.1.1.23). Catalysed by histidinol dehydrogenase: hisD.

## KDO2-lipid A biosynthesis, Raetz pathway, LpxL-LpxM type (module M00060, partly present)
Step 1: UDP-N-acetyl-alpha-D-glucosamine <=> UDP-3-O-(3-hydroxytetradecanoyl)-N-acetylglucosamine. (3R)-3-Hydroxytetradecanoyl-[acyl-carrier protein] + UDP-N-acetyl-alpha-D-glucosamine <=> Acyl-carrier protein + UDP-3-O-(3-hydroxytetradecanoyl)-N-acetylglucosamine (R04567, EC 2.3.1.129). Catalysed by UDP-N-acetylglucosamine acyltransferase: lpxA (PUV54_13880).
Step 2: UDP-3-O-(3-hydroxytetradecanoyl)-N-acetylglucosamine <=> UDP-3-O-(3-hydroxytetradecanoyl)-D-glucosamine. UDP-3-O-(3-hydroxytetradecanoyl)-N-acetylglucosamine + H2O <=> UDP-3-O-(3-hydroxytetradecanoyl)-D-glucosamine + Acetate (R04587, EC 3.5.1.108). Catalysed by UDP-3-O-[3-hydroxymyristoyl] N-acetylglucosamine deacetylase: lpxC (PUV54_10575).
Step 3: UDP-3-O-(3-hydroxytetradecanoyl)-D-glucosamine <=> UDP-2,3-bis(3-hydroxytetradecanoyl)glucosamine. UDP-3-O-(3-hydroxytetradecanoyl)-D-glucosamine + (3R)-3-Hydroxytetradecanoyl-[acyl-carrier protein] <=> UDP-2,3-bis(3-hydroxytetradecanoyl)glucosamine + Acyl-carrier protein (R04550, EC 2.3.1.191). Catalysed by UDP-3-O-[3-hydroxymyristoyl] glucosamine N-acyltransferase: lpxD (PUV54_13870).
Step 4: UDP-2,3-bis(3-hydroxytetradecanoyl)glucosamine <=> Lipid X. UDP-2,3-bis(3-hydroxytetradecanoyl)glucosamine + H2O <=> UMP + Lipid X (R04549, EC 3.6.1.54). Catalysed by UDP-2,3-diacylglucosamine hydrolase: lpxI (PUV54_13885).
Step 5: UDP-2,3-bis(3-hydroxytetradecanoyl)glucosamine + Lipid X <=> Lipid A disaccharide. UDP-2,3-bis(3-hydroxytetradecanoyl)glucosamine + Lipid X <=> UDP + Lipid A disaccharide (R04606, EC 2.4.1.182). Catalysed by lipid-A-disaccharide synthase: lpxB (PUV54_13890).
Step 6: Lipid A disaccharide <=> 2,3,2'3'-Tetrakis(3-hydroxytetradecanoyl)-D-glucosaminyl-1,6-beta-D-glucosamine 1,4'-bisphosphate. ATP + Lipid A disaccharide <=> ADP + 2,3,2'3'-Tetrakis(3-hydroxytetradecanoyl)-D-glucosaminyl-1,6-beta-D-glucosamine 1,4'-bisphosphate (R04657, EC 2.7.1.130). Catalysed by tetraacyldisaccharide 4'-kinase: lpxK (PUV54_09730).
Step 7: 2,3,2'3'-Tetrakis(3-hydroxytetradecanoyl)-D-glucosaminyl-1,6-beta-D-glucosamine 1,4'-bisphosphate <=> 3-Deoxy-D-manno-octulosonyl-lipid IV(A). 2,3,2'3'-Tetrakis(3-hydroxytetradecanoyl)-D-glucosaminyl-1,6-beta-D-glucosamine 1,4'-bisphosphate + CMP-3-deoxy-D-manno-octulosonate <=> 3-Deoxy-D-manno-octulosonyl-lipid IV(A) + CMP (R04658, EC 2.4.99.12). Catalysed by 3-deoxy-D-manno-octulosonic-acid transferase: PUV54_09735.
Step 8: 3-Deoxy-D-manno-octulosonyl-lipid IV(A) <=> KDO2-lipid IVA. 3-Deoxy-D-manno-octulosonyl-lipid IV(A) + CMP-3-deoxy-D-manno-octulosonate <=> KDO2-lipid IVA + CMP (R05074, EC 2.4.99.13). Catalysed by 3-deoxy-D-manno-octulosonic-acid transferase: PUV54_09735.
Step 9: KDO2-lipid IVA <=> Lauroyl-KDO2-lipid IV(A). Dodecanoyl-[acyl-carrier protein] + KDO2-lipid IVA <=> Lauroyl-KDO2-lipid IV(A) + Acyl-carrier protein (R05146, EC 2.3.1.241). Catalysed by Kdo2-lipid IVA lauroyltransferase/acyltransferase: PUV54_09725.
Step 10: Lauroyl-KDO2-lipid IV(A) <=> KDO2-lipid A. Reaction R05075. No gene is listed for this step.

## Glycolysis (Embden-Meyerhof pathway), glucose => pyruvate (module M00001, partly present)
Step 1: alpha-D-Glucose <=> alpha-D-Glucose 6-phosphate. Reaction R01786 or R02189 or R09085. No gene is listed for this step.
Step 2: alpha-D-Glucose 6-phosphate <=> D-Fructose 6-phosphate (R13199, EC 5.3.1.9). Catalysed by glucose-6-phosphate isomerase: pgi (PUV54_08425).
Step 3: D-Fructose 6-phosphate <=> D-Fructose 1,6-bisphosphate. ATP + D-Fructose 6-phosphate <=> ADP + D-Fructose 1,6-bisphosphate (R00756, EC 2.7.1.11). Catalysed by 6-phosphofructokinase 2: PUV54_12730.
Step 4: D-Fructose 1,6-bisphosphate <=> Glycerone phosphate + D-Glyceraldehyde 3-phosphate. Reaction R01068 (PUV54_04240), as in step 7 of module M00003.
Step 5: Glycerone phosphate <=> D-Glyceraldehyde 3-phosphate. Reaction R01015 (tpiA), as in step 6 of module M00003.
Step 6: D-Glyceraldehyde 3-phosphate <=> 3-Phospho-D-glyceroyl phosphate. Reaction R01061 (gap), as in step 5 of module M00003.
Step 7: 3-Phospho-D-glyceroyl phosphate <=> 3-Phospho-D-glycerate. Reaction R01512 (PUV54_04245), as in step 4 of module M00003.
Step 8: 3-Phospho-D-glycerate <=> 2-Phospho-D-glycerate. Reaction R01518 (gpmA), as in step 3 of module M00003.
Step 9: 2-Phospho-D-glycerate <=> Phosphoenolpyruvate. Reaction R00658 (eno), as in step 2 of module M00003.
Step 10: Phosphoenolpyruvate <=> Pyruvate. ATP + Pyruvate <=> ADP + Phosphoenolpyruvate (R00200, EC 2.7.1.40). Catalysed by pyruvate kinase: pyk (PUV54_00705).

## Lysine biosynthesis, succinyl-DAP pathway, aspartate => lysine (module M00016, partly present)
Step 1: L-Aspartate <=> 4-Phospho-L-aspartate. Reaction R00480 (PUV54_09910, PUV54_11095), as in step 1 of module M00017.
Step 2: 4-Phospho-L-aspartate <=> L-Aspartate 4-semialdehyde. Reaction R02291 (PUV54_04465), as in step 2 of module M00017.
Step 3: L-Aspartate 4-semialdehyde <=> (2S,4S)-4-Hydroxy-2,3,4,5-tetrahydrodipicolinate. L-Aspartate 4-semialdehyde + Pyruvate <=> (2S,4S)-4-Hydroxy-2,3,4,5-tetrahydrodipicolinate + H2O (R10147, EC 4.3.3.7). Catalysed by 4-hydroxy-tetrahydrodipicolinate synthase: dapA (PUV54_11195).
Step 4: (2S,4S)-4-Hydroxy-2,3,4,5-tetrahydrodipicolinate <=> 2,3,4,5-Tetrahydrodipicolinate. 2,3,4,5-Tetrahydrodipicolinate + NAD+ + H2O <=> (2S,4S)-4-Hydroxy-2,3,4,5-tetrahydrodipicolinate + NADH + H+ (R04198, EC 1.17.1.8). Catalysed by 4-hydroxy-tetrahydrodipicolinate reductase: dapB (PUV54_05925). Alternatively: 2,3,4,5-Tetrahydrodipicolinate + NADP+ + H2O <=> (2S,4S)-4-Hydroxy-2,3,4,5-tetrahydrodipicolinate + NADPH + H+ (R04199, EC 1.17.1.8). Catalysed by 4-hydroxy-tetrahydrodipicolinate reductase: dapB.
Step 5: 2,3,4,5-Tetrahydrodipicolinate <=> N-Succinyl-2-L-amino-6-oxoheptanedioate. Succinyl-CoA + 2,3,4,5-Tetrahydrodipicolinate + H2O <=> CoA + N-Succinyl-2-L-amino-6-oxoheptanedioate (R04365, EC 2.3.1.117). Catalysed by 2,3,4,5-tetrahydropyridine-2,6-dicarboxylate N-succinyltransferase: dapD (PUV54_06555).
Step 6: N-Succinyl-2-L-amino-6-oxoheptanedioate <=> N-Succinyl-LL-2,6-diaminoheptanedioate. Reaction R04475. No gene is listed for this step.
Step 7: N-Succinyl-LL-2,6-diaminoheptanedioate <=> LL-2,6-Diaminoheptanedioate. N-Succinyl-LL-2,6-diaminoheptanedioate + H2O <=> Succinate + LL-2,6-Diaminoheptanedioate (R02734, EC 3.5.1.18). Catalysed by succinyl-diaminopimelate desuccinylase: dapE (PUV54_06545).
Step 8: LL-2,6-Diaminoheptanedioate <=> meso-2,6-Diaminoheptanedioate (R02735, EC 5.1.1.7). Catalysed by diaminopimelate epimerase: dapF (PUV54_08625).
Step 9: meso-2,6-Diaminoheptanedioate <=> L-Lysine. meso-2,6-Diaminoheptanedioate <=> L-Lysine + CO2 (R00451, EC 4.1.1.20). Catalysed by diaminopimelate decarboxylase: lysA (PUV54_07630), lysA (PUV54_09050).

## Heme biosynthesis, plants and bacteria, glutamate => heme (module M00121, partly present)
Step 1: L-Glutamate <=> L-Glutamyl-tRNA(Glu). tRNA(Glu) + L-Glutamate + ATP <=> L-Glutamyl-tRNA(Glu) + Diphosphate + AMP (R05578, EC 6.1.1.17). Catalysed by glutamyl-tRNA synthetase: gltX (PUV54_02765), gltX (PUV54_14170).
Step 2: L-Glutamyl-tRNA(Glu) <=> (S)-4-Amino-5-oxopentanoate. Reaction R04109. No gene is listed for this step.
Step 3: (S)-4-Amino-5-oxopentanoate <=> 5-Aminolevulinate. Reaction R02272. No gene is listed for this step.
Step 4: 5-Aminolevulinate <=> Porphobilinogen. 2 5-Aminolevulinate <=> Porphobilinogen + 2 H2O (R00036, EC 4.2.1.24). Catalysed by porphobilinogen synthase: hemB (PUV54_00280).
Step 5: Porphobilinogen <=> Hydroxymethylbilane. 4 Porphobilinogen + H2O <=> Hydroxymethylbilane + 4 Ammonia (R00084, EC 2.5.1.61). Catalysed by hydroxymethylbilane synthase: hemC (PUV54_06975).
Step 6: Hydroxymethylbilane <=> Uroporphyrinogen III. Hydroxymethylbilane <=> Uroporphyrinogen III + H2O (R03165, EC 4.2.1.75). Catalysed by uroporphyrinogen-III synthase: PUV54_06980.
Step 7: Uroporphyrinogen III <=> Coproporphyrinogen III. Uroporphyrinogen III <=> Coproporphyrinogen III + 4 CO2 (R03197, EC 4.1.1.37). Catalysed by uroporphyrinogen decarboxylase: hemE (PUV54_06045).
Step 8: Coproporphyrinogen III <=> Protoporphyrinogen IX. Coproporphyrinogen III + Oxygen <=> Protoporphyrinogen IX + 2 CO2 + 2 H2O (R03220, EC 1.3.3.3). Catalysed by coproporphyrinogen III oxidase: hemF (PUV54_14875).
Step 9: Protoporphyrinogen IX <=> Protoporphyrin. Protoporphyrinogen IX + 3 Acceptor <=> Protoporphyrin + 3 Reduced acceptor (R12605, EC 1.3.99.-). Catalysed by protoporphyrinogen IX oxidase: hemJ (PUV54_06050).
Step 10: Protoporphyrin <=> Heme. Protoporphyrin + Fe2+ <=> Heme + 2 H+ (R00310, EC 4.98.1.1). Catalysed by protoporphyrin/coproporphyrin ferrochelatase: hemH (PUV54_05695).

## C5 isoprenoid biosynthesis, non-mevalonate pathway (module M00096, partly present)
Step 1: D-Glyceraldehyde 3-phosphate + Pyruvate <=> 1-Deoxy-D-xylulose 5-phosphate. Pyruvate + D-Glyceraldehyde 3-phosphate <=> 1-Deoxy-D-xylulose 5-phosphate + CO2 (R05636, EC 2.2.1.7). Catalysed by 1-deoxy-D-xylulose-5-phosphate synthase: dxs (PUV54_09555).
Step 2: 1-Deoxy-D-xylulose 5-phosphate <=> 2-C-Methyl-D-erythritol 4-phosphate. 2-C-Methyl-D-erythritol 4-phosphate + NADP+ <=> 1-Deoxy-D-xylulose 5-phosphate + NADPH + H+ (R05688, EC 1.1.1.267). Catalysed by 1-deoxy-D-xylulose-5-phosphate reductoisomerase: PUV54_13850.
Step 3: 2-C-Methyl-D-erythritol 4-phosphate <=> 4-(Cytidine 5'-diphospho)-2-C-methyl-D-erythritol. 2-C-Methyl-D-erythritol 4-phosphate + CTP <=> 4-(Cytidine 5'-diphospho)-2-C-methyl-D-erythritol + Diphosphate (R05633, EC 2.7.7.60). Catalysed by 2-C-methyl-D-erythritol 4-phosphate cytidylyltransferase / 2-C-methyl-D-erythritol 2,4-cyclodiphosphate synthase: PUV54_12555.
Step 4: 4-(Cytidine 5'-diphospho)-2-C-methyl-D-erythritol <=> 2-Phospho-4-(cytidine 5'-diphospho)-2-C-methyl-D-erythritol. 4-(Cytidine 5'-diphospho)-2-C-methyl-D-erythritol + ATP <=> 2-Phospho-4-(cytidine 5'-diphospho)-2-C-methyl-D-erythritol + ADP (R05634, EC 2.7.1.148). Catalysed by 4-diphosphocytidyl-2-C-methyl-D-erythritol kinase: PUV54_08370.
Step 5: 2-Phospho-4-(cytidine 5'-diphospho)-2-C-methyl-D-erythritol <=> 2-C-Methyl-D-erythritol 2,4-cyclodiphosphate. 2-Phospho-4-(cytidine 5'-diphospho)-2-C-methyl-D-erythritol <=> 2-C-Methyl-D-erythritol 2,4-cyclodiphosphate + CMP (R05637, EC 4.6.1.12). Catalysed by 2-C-methyl-D-erythritol 4-phosphate cytidylyltransferase / 2-C-methyl-D-erythritol 2,4-cyclodiphosphate synthase: PUV54_12555.
Step 6: 2-C-Methyl-D-erythritol 2,4-cyclodiphosphate <=> 1-Hydroxy-2-methyl-2-butenyl 4-diphosphate. 2-C-Methyl-D-erythritol 2,4-cyclodiphosphate + 2 Reduced ferredoxin <=> 1-Hydroxy-2-methyl-2-butenyl 4-diphosphate + H2O + 2 Oxidized ferredoxin (R08689, EC 1.17.7.1). Catalysed by (E)-4-hydroxy-3-methylbut-2-enyl-diphosphate synthase: ispG (PUV54_11110). Alternatively: 1-Hydroxy-2-methyl-2-butenyl 4-diphosphate + H2O + Oxidized flavodoxin <=> 2-C-Methyl-D-erythritol 2,4-cyclodiphosphate + Reduced flavodoxin (R10859, EC 1.17.7.3). Catalysed by (E)-4-hydroxy-3-methylbut-2-enyl-diphosphate synthase: ispG.
Step 7: 1-Hydroxy-2-methyl-2-butenyl 4-diphosphate <=> Isopentenyl diphosphate. 1-Hydroxy-2-methyl-2-butenyl 4-diphosphate + 2 Reduced ferredoxin + 2 H+ <=> Isopentenyl diphosphate + 2 Oxidized ferredoxin + H2O (R05884, EC 1.17.7.4). Catalysed by 4-hydroxy-3-methylbut-2-en-1-yl diphosphate reductase: ispH (PUV54_13205), ispH (PUV54_15785).
Step 8: Isopentenyl diphosphate <=> Dimethylallyl diphosphate. Reaction R01123. No gene is listed for this step.

## Pimeloyl-ACP biosynthesis, BioC-BioH pathway, malonyl-ACP => pimeloyl-ACP (module M00572, partly present)
Step 1: Malonyl-[acyl-carrier protein] <=> Malonyl-[acp] methyl ester. Reaction R09543. No gene is listed for this step.
Step 2: Malonyl-[acp] methyl ester <=> 3-Ketoglutaryl-[acp] methyl ester. Malonyl-[acp] methyl ester + Malonyl-[acyl-carrier protein] <=> 3-Ketoglutaryl-[acp] methyl ester + CO2 + Acyl-carrier protein (R10115, EC 2.3.1.179, 2.3.1.41). Catalysed by 3-oxoacyl-[acyl-carrier-protein] synthase I: fabB; 3-oxoacyl-[acyl-carrier-protein] synthase II: fabF.
Step 3: 3-Ketoglutaryl-[acp] methyl ester <=> 3-Hydroxyglutaryl-[acp] methyl ester. 3-Ketoglutaryl-[acp] methyl ester + NADPH + H+ <=> 3-Hydroxyglutaryl-[acp] methyl ester + NADP+ (R10116, EC 1.1.1.100). Catalysed by 3-oxoacyl-[acyl-carrier protein] reductase: fabG.
Step 4: 3-Hydroxyglutaryl-[acp] methyl ester <=> Enoylglutaryl-[acp] methyl ester. 3-Hydroxyglutaryl-[acp] methyl ester <=> Enoylglutaryl-[acp] methyl ester + H2O (R10117, EC 4.2.1.59). Catalysed by 3-hydroxyacyl-[acyl-carrier-protein] dehydratase: fabZ.
Step 5: Enoylglutaryl-[acp] methyl ester <=> Glutaryl-[acp] methyl ester. Enoylglutaryl-[acp] methyl ester + NADPH + H+ <=> Glutaryl-[acp] methyl ester + NADP+ (R10118, EC 1.3.1.10). Catalysed by enoyl-[acyl-carrier protein] reductase I: PUV54_05440.
Step 6: Glutaryl-[acp] methyl ester <=> 3-Ketopimeloyl-[acp] methyl ester. Glutaryl-[acp] methyl ester + Malonyl-[acyl-carrier protein] <=> 3-Ketopimeloyl-[acp] methyl ester + CO2 + Acyl-carrier protein (R10119, EC 2.3.1.179, 2.3.1.41). Catalysed by 3-oxoacyl-[acyl-carrier-protein] synthase I: fabB; 3-oxoacyl-[acyl-carrier-protein] synthase II: fabF.
Step 7: 3-Ketopimeloyl-[acp] methyl ester <=> 3-Hydroxypimeloyl-[acp] methyl ester. 3-Ketopimeloyl-[acp] methyl ester + NADPH + H+ <=> 3-Hydroxypimeloyl-[acp] methyl ester + NADP+ (R10120, EC 1.1.1.100). Catalysed by 3-oxoacyl-[acyl-carrier protein] reductase: fabG.
